bin_023 (David-Lee86/min-com-choc): siroheme biosynthesis
Organism: an organism or community that the file does not name
4 reactions and 4 genes.

1. S-adenosyl-L-methionine:uroporphyrinogen-III C-methyltransferase
   S-adenosyl-L-methionine + uroporphyrinogen-III -> H+ + S-adenosyl-L-homocysteine + precorrin-1  (cytosol)

2. S-adenosyl-L-methionine:precorrin-1 C-methyltransferase
   S-adenosyl-L-methionine + precorrin-1 -> S-adenosyl-L-homocysteine + precorrin-2  (cytosol)

3. S-Adenosyl-L-methionine:uroporphyrin-III C-methyltransferase
   precorrin-2 + NAD+ -> 2 H+ + sirohydrochlorin + NADH  (cytosol)
   Genes: (bin_023_contig57_85238_85453_-) or (bin_023_contig57_84175_85290_-) or (bin_023_contig70_140157_140558_-) or (bin_023_contig70_139714_140367_-)

4. S-Adenosyl-L-methionine:uroporphyrin-III C-methyltransferase
   sirohydrochlorin + Fe2+ -> 2 H+ + siroheme  (cytosol)
   Genes: (bin_023_contig57_85238_85453_-) or (bin_023_contig57_84175_85290_-) or (bin_023_contig70_140157_140558_-) or (bin_023_contig70_139714_140367_-)

Genes: bin_023_contig57_85238_85453_-, bin_023_contig57_84175_85290_-, bin_023_contig70_140157_140558_-, bin_023_contig70_139714_140367_-